One subsystem of AGORA2 Streptococcus sanguinis ATCC 29667, a genome-scale metabolic model of Streptococcus sanguinis ATCC 29667, version 2.01: 4 reactions and 6 genes.

1. 3-Ethylmalate glyoxylate-lyase (CoA-butanoylating)
   3-Ethylmalate + CoA + H+ <=> Butanoyl-CoA + glyoxylate + H2O  (cytosol)
   Genes: WP_002925610.1 or WP_002926042.1

2. Glycerate Kinase, EC 2.7.1.165, 2.7.1.31
   ATP + D-glycerate => D-Glycerate 2-phosphate + ADP + H+  (cytosol)
   Genes: HMPREF8573_RS09360

3. hydroxypyruvate isomerase, EC 5.3.1.22
   3-hydroxypyruvate <=> 2-Hydroxy-3-oxopropanoate  (cytosol)
   Genes: WP_032908103.1

4. Phosphoglycolate Phosphatase, EC 3.1.3.18
   2-phosphonatoglycolate(3-) + H2O => glycolate + phosphate  (cytosol)
   Genes: WP_002927396.1 or HMPREF8573_RS02250

Subsystem: Glyoxylate and dicarboxylate metabolism